One subsystem of Lactobacillus crispatus strain JCM 5810 (Tjmoutinho/Lactobacillus), a genome-scale metabolic model of Lactobacillus crispatus: 3 reactions and 1 gene.
The model file names no subsystems; reactions are grouped by the subsystem or pathway that their identifiers have in BiGG, VMH, KEGG or MetaCyc, so a group may be only a fragment of its pathway.

- H2O + NAD + Geranial <=> NADH + 2 H+ + Geranic acid in the cytosol. rxn07875 (EC 1.2.1.-, 1.2.1.86), encoded by 47770__SBML_DOT%SBML_DOT__peg_._788.
- H2O + NAD + (R)-(+)-Citronellal <=> NADH + 2 H+ + Citronellate in the cytosol. rxn07876 (EC 1.2.1.-), encoded by 47770__SBML_DOT%SBML_DOT__peg_._788.
- H2O + NAD + (S)-(-)-Citronellal <=> NADH + 2 H+ + Citronellate in the cytosol. rxn07885 (EC 1.2.1.-), encoded by 47770__SBML_DOT%SBML_DOT__peg_._788.

Subsystem: Geraniol degradation